One subsystem of NT5007 (franciscozorrilla/melanie_screen_GEMs), a genome-scale metabolic model of an organism or community that the file does not name: 30 reactions and 9 genes.
The model file names no subsystems; reactions are grouped by the subsystem or pathway that their identifiers have in BiGG, VMH, KEGG or MetaCyc, so a group may be only a fragment of its pathway.

1. ATP synthase (four protons for one ATP) (periplasm), EC 3.6.3.14
   ADP [cytosol] + Phosphate [cytosol] + 4 H+ [periplasm] → ATP [cytosol] + 3 H+ [cytosol] + H2O [cytosol]
   Genes: NZ_WBOA01000001_1_311

2. Calcium transport via ABC system, EC 3.6.3.8
   ATP [cytosol] + H2O [cytosol] + Calcium [extracellular space] → ADP [cytosol] + Calcium [cytosol] + H+ [cytosol] + Phosphate [cytosol]
   Genes: NZ_WBOA01000001_1_333 or NZ_WBOA01000001_1_696

3. Cytochrome oxidase bd (ubiquinol-8: 2 protons)
   2 H+ [cytosol] + 0.5 O2 [cytosol] + Ubiquinol-8 [cytosol] → H2O [cytosol] + Ubiquinone-8 [cytosol] + 2 H+ [extracellular space]

4. Cytochrome oxidase bd (ubiquinol-8: 2 protons) (periplasm)
   2 H+ [cytosol] + 0.5 O2 [cytosol] + Ubiquinol-8 [cytosol] → H2O [cytosol] + Ubiquinone-8 [cytosol] + 2 H+ [periplasm]

5. Cytochrome oxidase bo3 (ubiquinol-8: 2.5 protons)
   2.5 H+ [cytosol] + 0.5 O2 [cytosol] + Ubiquinol-8 [cytosol] → H2O [cytosol] + Ubiquinone-8 [cytosol] + 2.5 H+ [extracellular space]

6. D-lactate dehydrogenase
   D-Lactate + Ubiquinone-8 → Pyruvate + Ubiquinol-8  (cytosol)

7. Pyruvate oxidase
   H2O + Pyruvate + Ubiquinone-8 → Acetate + CO2 + Ubiquinol-8  (cytosol)
   Genes: NZ_WBOA01000002_1_410

8. NADH dehydrogenase (ubiquinone-8 & 3 protons) (periplasm), EC 1.6.5.3
   4 H+ [cytosol] + NADH [cytosol] + Ubiquinone-8 [cytosol] → NAD+ [cytosol] + Ubiquinol-8 [cytosol] + 3 H+ [periplasm]

9. Nitrate reductase (Ubiquinol-8) (periplasm)
   2 H+ [cytosol] + Nitrate [cytosol] + Ubiquinol-8 [cytosol] → H2O [cytosol] + Nitrite [cytosol] + Ubiquinone-8 [cytosol] + 2 H+ [periplasm]

10. Quinol monooxygenase (Ubiquinol-8)
   2 O2 + Ubiquinol-8 → 2 H+ + 2 Superoxide anion + Ubiquinone-8  (cytosol)

11. Succinate dehydrogenase (irreversible)
   Ubiquinone-8 + Succinate → Fumarate + Ubiquinol-8  (cytosol)

12. Tetrathionate Dehydrogenase ubiquinone 8  periplasm
   Ubiquinol-8 [cytosol] + Tetrathionate [periplasm] → Ubiquinone-8 [cytosol] + 2 H+ [periplasm] + 2 Thiosulfate [periplasm]

13. Thioredoxin reductase (NADPH), EC 1.8.1.9
   H+ + NADPH + Oxidized thioredoxin → NADP+ + Reduced thioredoxin  (cytosol)
   Genes: NZ_WBOA01000001_1_121 or NZ_WBOA01000001_1_230 or NZ_WBOA01000005_1_2 or NZ_WBOA01000005_1_22

14. Trithionate Reductase
   Ubiquinol-8 [cytosol] + Trithionate [extracellular space] → 4 H+ [cytosol] + Ubiquinone-8 [cytosol] + Sulfite [extracellular space] + Thiosulfate [extracellular space]

15. Cytochrome b6/f complex periplasm
   2 H+ [cytosol] + Plastoquinol [periplasm] + 2 Ferricytochrome c6 [periplasm] → 4 H+ [periplasm] + Plastoquinone [periplasm] + 2 Ferrocytochrome c6 [periplasm]

16. Cytochrome c oxidase, synechocystis (2 protons)
   4 H+ [cytosol] + 0.5 O2 [periplasm] + 2 Ferrocytochrome c6 [periplasm] → 2 H+ [periplasm] + H2O [periplasm] + 2 Ferricytochrome c6 [periplasm]

17. Cytochrome oxidase bd (menaquinol-8: 2 protons) (periplasm)
   2 H+ [cytosol] + Menaquinol 8 [cytosol] + 0.5 O2 [cytosol] → H2O [cytosol] + Menaquinone 8 [cytosol] + 2 H+ [periplasm]
   Genes: NZ_WBOA01000002_1_461

18. Formate Dehydrogenase (menaquinone-8: 2 protons), EC 1.2.2.1
   Formate [cytosol] + 3 H+ [cytosol] + Menaquinone 8 [cytosol] → CO2 [cytosol] + Menaquinol 8 [cytosol] + 2 H+ [extracellular space]

19. Tetrathionate Dehydrogenase menaquinone 8  periplasm
   Menaquinol 8 [cytosol] + Tetrathionate [periplasm] → Menaquinone 8 [cytosol] + 2 H+ [periplasm] + 2 Thiosulfate [periplasm]

20. Formate Dehydrogenase (menaquinone-8) (periplasm), EC 1.2.2.1
   2 H+ [cytosol] + Menaquinone 8 [cytosol] + Formate [periplasm] → CO2 [cytosol] + Menaquinol 8 [cytosol] + H+ [periplasm]

21. NADH dehydrogenase (menaquinone-8 & 0 protons)
   H+ + Menaquinone 8 + NADH → Menaquinol 8 + NAD+  (cytosol)

22. NADH dehydrogenase (menaquinone-8 & 3 protons) (periplasm), EC 1.6.5.3
   4 H+ [cytosol] + Menaquinone 8 [cytosol] + NADH [cytosol] → Menaquinol 8 [cytosol] + NAD+ [cytosol] + 3 H+ [periplasm]

23. Dimethyl sulfoxide reductase (Demethylmenaquinol 8)
   2-Demethylmenaquinol 8 [cytosol] + Dimethyl sulfoxide [extracellular space] → 2-Demethylmenaquinone 8 [cytosol] + Dimethyl sulfide [extracellular space] + H2O [extracellular space]

24. Glycerol-3-phosphate dehydrogenase (demethylmenaquinone-8), EC 1.1.99.5
   2-Demethylmenaquinone 8 + Glycerol 3-phosphate → 2-Demethylmenaquinol 8 + Dihydroxyacetone phosphate  (cytosol)

25. Tetrathionate Dehydrogenase Demethylmenaquinol 8 periplasm
   2-Demethylmenaquinol 8 [cytosol] + Tetrathionate [periplasm] → 2-Demethylmenaquinone 8 [cytosol] + 2 H+ [periplasm] + 2 Thiosulfate [periplasm]

26. Hydrogenase (Demethylmenaquinone-8: 2 protons), EC 1.18.99.1
   2-Demethylmenaquinone 8 [cytosol] + 2 H+ [cytosol] + H2 [cytosol] → 2-Demethylmenaquinol 8 [cytosol] + 2 H+ [extracellular space]

27. Trimethylamine N-oxide reductase (demethylmenaquinol 8)
   2-Demethylmenaquinol 8 [cytosol] + H+ [extracellular space] + Trimethylamine N-oxide [extracellular space] → 2-Demethylmenaquinone 8 [cytosol] + H2O [extracellular space] + Trimethylamine [extracellular space]

28. Hydrogenase (Demethylmenaquinone-8: 2 protons) (periplasm), EC 1.18.99.1
   2-Demethylmenaquinone 8 [cytosol] + 2 H+ [cytosol] + H2 [cytosol] → 2-Demethylmenaquinol 8 [cytosol] + 2 H+ [periplasm]

29. Trimethylamine N-oxide reductase (demethylmenaquinol 8) (periplasm)
   2-Demethylmenaquinol 8 [cytosol] + H+ [periplasm] + Trimethylamine N-oxide [periplasm] → 2-Demethylmenaquinone 8 [cytosol] + H2O [periplasm] + Trimethylamine [periplasm]

30. NADH dehydrogenase (demethylmenaquinone-8 & 3 protons) (periplasm), EC 1.6.5.3
   2-Demethylmenaquinone 8 [cytosol] + 4 H+ [cytosol] + NADH [cytosol] → 2-Demethylmenaquinol 8 [cytosol] + NAD+ [cytosol] + 3 H+ [periplasm]

Subsystem: Oxidative Phosphorylation